# Microbial metabolism in diverse environments - Daktulosphaira vitifoliae (grape phylloxera)
KEGG pathway dvt01120
Organism: Daktulosphaira vitifoliae (grape phylloxera) (Eukaryotes > Animals > Insects > other Insecta)
Genes are placed on KEGG's reference pathway by orthology. The organism may not use every step.
Class: Pathway map

Pentose phosphate pathway (Pentose phosphate cycle) (module M00004, complete in this genome):
1) beta-D-Glucose 6-phosphate <=> D-Glucono-1,5-lactone 6-phosphate. beta-D-Glucose 6-phosphate + NADP+ <=> D-Glucono-1,5-lactone 6-phosphate + NADPH + H+ (R02736, EC 1.1.1.363, 1.1.1.49). Catalysed by glucose-6-phosphate 1-dehydrogenase: Zw (126897563). Alternatively: beta-D-Glucose 6-phosphate + NAD+ <=> D-Glucono-1,5-lactone 6-phosphate + NADH + H+ (R10907, EC 1.1.1.363). Catalysed by glucose-6-phosphate 1-dehydrogenase: Zw.
2) D-Glucono-1,5-lactone 6-phosphate <=> 6-Phospho-D-gluconate. D-Glucono-1,5-lactone 6-phosphate + H2O <=> 6-Phospho-D-gluconate (R02035, EC 3.1.1.31). Catalysed by 6-phosphogluconolactonase: 126894011.
3) 6-Phospho-D-gluconate <=> D-Ribulose 5-phosphate. 6-Phospho-D-gluconate + NADP+ <=> D-Ribulose 5-phosphate + CO2 + NADPH + H+ (R01528, EC 1.1.1.44). Catalysed by 6-phosphogluconate dehydrogenase: Pgd (126901833). Alternatively: 6-Phospho-D-gluconate + NAD+ <=> D-Ribulose 5-phosphate + CO2 + NADH + H+ (R10221, EC 1.1.1.343). Catalysed by 6-phosphogluconate dehydrogenase: Pgd.
4) D-Ribulose 5-phosphate <=> D-Xylulose 5-phosphate (R01529, EC 5.1.3.1). Catalysed by ribulose-phosphate 3-epimerase: Rpe (126903558).
5) From the product of step 3: D-Ribulose 5-phosphate <=> D-Ribose 5-phosphate. D-Ribose 5-phosphate <=> D-Ribulose 5-phosphate (R01056, EC 5.3.1.6). Catalysed by ribose 5-phosphate isomerase A: Rpi (126896730).
6) D-Ribose 5-phosphate + D-Xylulose 5-phosphate <=> Sedoheptulose 7-phosphate + D-Glyceraldehyde 3-phosphate. Sedoheptulose 7-phosphate + D-Glyceraldehyde 3-phosphate <=> D-Ribose 5-phosphate + D-Xylulose 5-phosphate (R01641, EC 2.2.1.1). Catalysed by transketolase: 126897585.
7) Sedoheptulose 7-phosphate + D-Glyceraldehyde 3-phosphate <=> D-Erythrose 4-phosphate + D-Fructose 6-phosphate (R08575, EC 2.2.1.2). Catalysed by transaldolase: Taldo (126895707).
8) D-Erythrose 4-phosphate + D-Xylulose 5-phosphate <=> D-Fructose 6-phosphate + D-Glyceraldehyde 3-phosphate. D-Fructose 6-phosphate + D-Glyceraldehyde 3-phosphate <=> D-Erythrose 4-phosphate + D-Xylulose 5-phosphate (R01067, EC 2.2.1.1). Catalysed by transketolase: 126897585.
9) D-Fructose 6-phosphate <=> alpha-D-Glucose 6-phosphate. alpha-D-Glucose 6-phosphate <=> D-Fructose 6-phosphate (R13199, EC 5.3.1.9). Catalysed by glucose-6-phosphate isomerase: Pgi (126907482).
10) alpha-D-Glucose 6-phosphate <=> beta-D-Glucose 6-phosphate (R02739, EC 5.1.3.15, 5.3.1.9). Catalysed by glucose-6-phosphate 1-epimerase: 126896965; glucose-6-phosphate isomerase: Pgi.

Reductive pentose phosphate cycle (Calvin cycle) (module M00165, partly present):
1) CO2 + D-Ribulose 1,5-bisphosphate <=> 3-Phospho-D-glycerate. Reaction R00024. No gene is listed for this step.
2) 3-Phospho-D-glycerate <=> 3-Phospho-D-glyceroyl phosphate. ATP + 3-Phospho-D-glycerate <=> ADP + 3-Phospho-D-glyceroyl phosphate (R01512, EC 2.7.2.3). Catalysed by phosphoglycerate kinase: Pgk (126893828).
3) 3-Phospho-D-glyceroyl phosphate <=> D-Glyceraldehyde 3-phosphate. D-Glyceraldehyde 3-phosphate + Orthophosphate + NAD+ <=> 3-Phospho-D-glyceroyl phosphate + NADH + H+ (R01061, EC 1.2.1.12). Catalysed by glyceraldehyde 3-phosphate dehydrogenase (phosphorylating): 126895986, 126896157, 126898067.
4) D-Glyceraldehyde 3-phosphate <=> Glycerone phosphate (R01015, EC 5.3.1.1). Catalysed by triosephosphate isomerase (TIM): Tpi (126897066).
5) D-Glyceraldehyde 3-phosphate + Glycerone phosphate <=> D-Fructose 1,6-bisphosphate. D-Fructose 1,6-bisphosphate <=> Glycerone phosphate + D-Glyceraldehyde 3-phosphate (R01068, EC 4.1.2.13). Catalysed by fructose-bisphosphate aldolase, class I: Ald1 (126906861).
6) D-Fructose 1,6-bisphosphate <=> D-Fructose 6-phosphate. D-Fructose 1,6-bisphosphate + H2O <=> D-Fructose 6-phosphate + Orthophosphate (R00762, EC 3.1.3.11). Catalysed by fructose-1,6-bisphosphatase I: fbp (126904034).
7) D-Fructose 6-phosphate + D-Glyceraldehyde 3-phosphate <=> D-Erythrose 4-phosphate + D-Xylulose 5-phosphate. Reaction R01067 (126897585), as in step 8 of module M00004.
8) D-Erythrose 4-phosphate + Glycerone phosphate <=> Sedoheptulose 1,7-bisphosphate. Sedoheptulose 1,7-bisphosphate <=> Glycerone phosphate + D-Erythrose 4-phosphate (R01829, EC 4.1.2.13). Catalysed by fructose-bisphosphate aldolase, class I: Ald1.
9) From the product of step 7: D-Erythrose 4-phosphate + D-Fructose 6-phosphate <=> Sedoheptulose 7-phosphate + D-Glyceraldehyde 3-phosphate. Reaction R08575 (Taldo), as in step 7 of module M00004.
10) From the product of step 8: Sedoheptulose 1,7-bisphosphate <=> Sedoheptulose 7-phosphate. Reaction R01845. No gene is listed for this step.
11) Sedoheptulose 7-phosphate + D-Glyceraldehyde 3-phosphate <=> D-Ribose 5-phosphate + D-Xylulose 5-phosphate. Reaction R01641 (126897585), as in step 6 of module M00004.
12) D-Ribose 5-phosphate <=> D-Ribulose 5-phosphate. Reaction R01056 (Rpi), as in step 5 of module M00004.
13) From the product of step 11: D-Xylulose 5-phosphate <=> D-Ribulose 5-phosphate. Reaction R01529 (Rpe), as in step 4 of module M00004.
14) D-Ribulose 5-phosphate <=> D-Ribulose 1,5-bisphosphate. Reaction R01523. No gene is listed for this step.

Further reactions:
  Acetyl-CoA <=> Malonyl-CoA. ATP + Acetyl-CoA + HCO3- <=> ADP + Orthophosphate + Malonyl-CoA (R00742, EC 6.4.1.2). Catalysed by acetyl-CoA carboxylase / biotin carboxylase 1: ACC (126899727).
  3-Hydroxypropionyl-CoA <=> Propenoyl-CoA. 3-Hydroxypropionyl-CoA <=> Propenoyl-CoA + H2O (R03045, EC 4.2.1.17). Catalysed by enoyl-CoA hydratase: Echs1 (126906686); enoyl-CoA hydratase / long-chain 3-hydroxyacyl-CoA dehydrogenase: Mtpalpha (126897387).
  Succinate <=> Fumarate. Quinone + Succinate <=> Hydroquinone + Fumarate (R02164, EC 1.3.5.1). Catalysed by succinate dehydrogenase (ubiquinone) flavoprotein subunit: SdhA (126907118); succinate dehydrogenase (ubiquinone) iron-sulfur subunit: 126906923; succinate dehydrogenase (ubiquinone) cytochrome b560 subunit: 126901846; succinate dehydrogenase (ubiquinone) membrane anchor subunit: SdhD (126893812).
  Fumarate <=> (S)-Malate. (S)-Malate <=> Fumarate + H2O (R01082, EC 4.2.1.2). Catalysed by fumarate hydratase, class II: 126895527.
  Crotonoyl-CoA <=> (S)-3-Hydroxybutanoyl-CoA. (S)-3-Hydroxybutanoyl-CoA <=> Crotonoyl-CoA + H2O (R03026, EC 4.2.1.17). Catalysed by enoyl-CoA hydratase: Echs1; enoyl-CoA hydratase / long-chain 3-hydroxyacyl-CoA dehydrogenase: Mtpalpha.
  (S)-3-Hydroxybutanoyl-CoA <=> Acetoacetyl-CoA. (S)-3-Hydroxybutanoyl-CoA + NAD+ <=> Acetoacetyl-CoA + NADH + H+ (R01975, EC 1.1.1.35). Catalysed by 3-hydroxyacyl-CoA dehydrogenase: 126894422.
  Acetoacetyl-CoA <=> Acetyl-CoA. 2 Acetyl-CoA <=> CoA + Acetoacetyl-CoA (R00238, EC 2.3.1.9). Catalysed by acetyl-CoA C-acetyltransferase: Acat2 (126895613), Acat1 (126907459).
  Pyruvate <=> Oxaloacetate. ATP + Pyruvate + HCO3- <=> ADP + Orthophosphate + Oxaloacetate (R00344, EC 6.4.1.1). Catalysed by pyruvate carboxylase: PCB (126905389).
  Oxaloacetate <=> (S)-Malate. (S)-Malate + NAD+ <=> Oxaloacetate + NADH + H+ (R00342, EC 1.1.1.37). Catalysed by malate dehydrogenase: Mdh1 (126896319); malate dehydrogenase: Mdh2 (126894647).
  2-Oxoglutarate <=> Isocitrate. Isocitrate + NADP+ <=> 2-Oxoglutarate + CO2 + NADPH + H+ (R00267, EC 1.1.1.42). Catalysed by isocitrate dehydrogenase: 126894521, Idh (126908429).
  Isocitrate <=> cis-Aconitate. Isocitrate <=> cis-Aconitate + H2O (R01900, EC 4.2.1.3). Catalysed by aconitate hydratase: mAcon1 (126903570), 126906614.
  cis-Aconitate <=> Citrate. Citrate <=> cis-Aconitate + H2O (R01325, EC 4.2.1.3). Catalysed by aconitate hydratase: mAcon1, 126906614.
  Citrate <=> Acetyl-CoA. ATP + Citrate + CoA <=> ADP + Orthophosphate + Acetyl-CoA + Oxaloacetate (R00352, EC 2.3.3.8). Catalysed by ATP citrate (pro-S)-lyase: ATPCL (126895691).
  Oxaloacetate + Acetyl-CoA <=> Citrate. Citrate + CoA <=> Acetyl-CoA + H2O + Oxaloacetate (R00351, EC 2.3.3.1). Catalysed by citrate synthase: kdn (126896586).
  Isocitrate <=> Oxalosuccinate. Isocitrate + NADP+ <=> Oxalosuccinate + NADPH + H+ (R01899, EC 1.1.1.42). Catalysed by isocitrate dehydrogenase: 126894521, Idh.
  Oxalosuccinate <=> 2-Oxoglutarate. Oxalosuccinate <=> 2-Oxoglutarate + CO2 (R00268, EC 1.1.1.42). Catalysed by isocitrate dehydrogenase: 126894521, Idh.
  2-Oxoglutarate <=> L-Glutamate. L-Glutamate + NADP+ + H2O <=> 2-Oxoglutarate + Ammonia + NADPH + H+ (R00248, EC 1.4.1.3). Catalysed by glutamate dehydrogenase (NAD(P)+): Gdh (126900324).
  Glutaryl-CoA <=> Crotonoyl-CoA. Glutaryl-CoA + Electron-transferring flavoprotein <=> Crotonoyl-CoA + Reduced electron-transferring flavoprotein + CO2 (R02488, EC 1.3.8.6). Catalysed by glutaryl-CoA dehydrogenase: 126903318.
  L-2-Aminoadipate <=> 2-Oxoadipate. L-2-Aminoadipate + 2-Oxoglutarate <=> 2-Oxoadipate + L-Glutamate (R01939, EC 2.6.1.39). Catalysed by kynurenine/2-aminoadipate aminotransferase: 126896087, 126897676.
  Glycine <=> L-Serine. 5,10-Methylenetetrahydrofolate + Glycine + H2O <=> Tetrahydrofolate + L-Serine (R00945, EC 2.1.2.1). Catalysed by glycine hydroxymethyltransferase: Shmt (126906211).
  Hydroxypyruvate <=> D-Glycerate. D-Glycerate + NAD+ <=> Hydroxypyruvate + NADH + H+ (R01388, EC 1.1.1.81). Catalysed by glyoxylate/hydroxypyruvate reductase: 126899805, 126910490.
  D-Glycerate <=> 2-Phospho-D-glycerate. D-Glycerate + ATP <=> 2-Phospho-D-glycerate + ADP (R08572, EC 2.7.1.165). Catalysed by glycerate 2-kinase: 126894844, 126909307.
  2-Phospho-D-glycerate <=> Phosphoenolpyruvate. 2-Phospho-D-glycerate <=> Phosphoenolpyruvate + H2O (R00658, EC 4.2.1.11). Catalysed by enolase 1/2/3: 126900070, Eno (126908575).
  5-Carboxy-2-pentenoyl-CoA <=> (3S)-3-Hydroxyadipyl-CoA. 5-Carboxy-2-pentenoyl-CoA + H2O <=> (3S)-3-Hydroxyadipyl-CoA (R06942, EC 4.2.1.17). Catalysed by enoyl-CoA hydratase: Echs1; enoyl-CoA hydratase / long-chain 3-hydroxyacyl-CoA dehydrogenase: Mtpalpha.
  (3S)-3-Hydroxyadipyl-CoA <=> 3-Oxoadipyl-CoA. (3S)-3-Hydroxyadipyl-CoA + NAD+ <=> 3-Oxoadipyl-CoA + NADH + H+ (R06941, EC 1.1.1.35). Catalysed by 3-hydroxyacyl-CoA dehydrogenase: 126894422.
  Oxaloacetate <=> L-Aspartate. L-Aspartate + 2-Oxoglutarate <=> Oxaloacetate + L-Glutamate (R00355, EC 2.6.1.1). Catalysed by aspartate aminotransferase, cytoplasmic: Got1 (126901339); aspartate aminotransferase, mitochondrial: Got2 (126902715).
  Pyruvate <=> L-Alanine. L-Alanine + 2-Oxoglutarate <=> Pyruvate + L-Glutamate (R00258, EC 2.6.1.2). Catalysed by alanine transaminase: 126904304.
  Acetate <=> Acetyl-CoA. ATP + Acetate + CoA <=> AMP + Diphosphate + Acetyl-CoA (R00235, EC 6.2.1.1). Catalysed by acetyl-CoA synthetase: AcCoAS (126906373).
  Formate + Tetrahydrofolate <=> 10-Formyltetrahydrofolate. Tetrahydrofolate + Formate + ATP <=> ADP + Orthophosphate + 10-Formyltetrahydrofolate (R00943, EC 6.3.4.3). Catalysed by methylenetetrahydrofolate dehydrogenase (NADP+) / methenyltetrahydrofolate cyclohydrolase / formyltetrahydrofolate synthetase: pug (126910339).
  10-Formyltetrahydrofolate <=> 5,10-Methenyltetrahydrofolate. 5,10-Methenyltetrahydrofolate + H2O <=> 10-Formyltetrahydrofolate + H+ (R01655, EC 3.5.4.9). Catalysed by methylenetetrahydrofolate dehydrogenase (NADP+) / methenyltetrahydrofolate cyclohydrolase / formyltetrahydrofolate synthetase: pug.
  5,10-Methenyltetrahydrofolate <=> 5,10-Methylenetetrahydrofolate. 5,10-Methylenetetrahydrofolate + NADP+ <=> 5,10-Methenyltetrahydrofolate + NADPH (R01220, EC 1.5.1.5). Catalysed by methylenetetrahydrofolate dehydrogenase (NADP+) / methenyltetrahydrofolate cyclohydrolase / formyltetrahydrofolate synthetase: pug.
  (2R)-3-Sulfolactate <=> 3-Sulfopyruvate. (2R)-3-Sulfolactate + NAD+ <=> 3-Sulfopyruvate + NADH + H+ (R07136, EC 1.1.1.37). Catalysed by malate dehydrogenase: Mdh1; malate dehydrogenase: Mdh2.
  3-Oxopropanoate <=> Acetyl-CoA. 3-Oxopropanoate + CoA + NAD+ <=> Acetyl-CoA + CO2 + NADH + H+ (R00705, EC 1.2.1.18, 1.2.1.27). Catalysed by malonate-semialdehyde dehydrogenase (acetylating) / methylmalonate-semialdehyde dehydrogenase: 126897446.
  3-Oxopropanoate <=> Acetyl-CoA. 3-Oxopropanoate + CoA + NADP+ <=> Acetyl-CoA + CO2 + NADPH + H+ (R00706, EC 1.2.1.18). Catalysed by malonate-semialdehyde dehydrogenase (acetylating) / methylmalonate-semialdehyde dehydrogenase: 126897446.
  D-Fructose 6-phosphate <=> D-Fructose 1,6-bisphosphate. ATP + D-Fructose 6-phosphate <=> ADP + D-Fructose 1,6-bisphosphate (R00756, EC 2.7.1.11). Catalysed by 6-phosphofructokinase 1: Pfk (126896359), 126899459.
  (S)-Malate <=> Pyruvate + CO2. (S)-Malate + NADP+ <=> Pyruvate + CO2 + NADPH + H+ (R00216, EC 1.1.1.40). Catalysed by malate dehydrogenase (oxaloacetate-decarboxylating)(NADP+): 126903216, 126903217.
  Sulfate <=> Adenylyl sulfate. ATP + Sulfate <=> Diphosphate + Adenylyl sulfate (R00529, EC 2.7.7.4). Catalysed by 3'-phosphoadenosine 5'-phosphosulfate synthase: Papss (126905509).
  Adenylyl sulfate <=> 3'-Phosphoadenylyl sulfate. ATP + Adenylyl sulfate <=> ADP + 3'-Phosphoadenylyl sulfate (R00509, EC 2.7.1.25). Catalysed by 3'-phosphoadenosine 5'-phosphosulfate synthase: Papss.
  Acetaldehyde <=> Acetate. Acetaldehyde + NAD+ + H2O <=> Acetate + NADH + H+ (R00710, EC 1.2.1.3). Catalysed by aldehyde dehydrogenase (NAD+): 126901475, 126901476, 126901478, Aldh (126903228); aldehyde dehydrogenase family 7 member A1: Aldh7A1 (126898787).
  Acetaldehyde <=> Acetate. Acetaldehyde + NADP+ + H2O <=> Acetate + NADPH + H+ (R00711, EC 1.2.1.5). Catalysed by aldehyde dehydrogenase (NAD(P)+): Aldh-III (126906265).
  Glycolate <=> Glyoxylate. Glycolate + NADP+ <=> Glyoxylate + NADPH + H+ (R00465, EC 1.1.1.79). Catalysed by glyoxylate/hydroxypyruvate reductase: 126899805, 126910490.
  Glycolate <=> Glyoxylate. Glycolate + Oxygen <=> Glyoxylate + Hydrogen peroxide (R00475, EC 1.1.3.15). Catalysed by (S)-2-hydroxy-acid oxidase: 126903622, 126903623, 126906351.
  Succinate <=> Succinyl-CoA. ITP + Succinate + CoA <=> IDP + Orthophosphate + Succinyl-CoA (R00727, EC 6.2.1.4). Catalysed by succinyl-CoA synthetase alpha subunit: Scsalpha1 (126907206); succinyl-CoA synthetase beta subunit: ScsbetaG (126898354), ScsbetaA (126904069).
  Fumarate + Acetoacetate <=> 4-Fumarylacetoacetate. Acetoacetate + Fumarate <=> 4-Fumarylacetoacetate + H2O (R01364, EC 3.7.1.2). Catalysed by fumarylacetoacetase: 126900405, 126909819.
  Pyruvate <=> Phosphoenolpyruvate. ATP + Pyruvate <=> ADP + Phosphoenolpyruvate (R00200, EC 2.7.1.40). Catalysed by pyruvate kinase: 126897622, 126899280, 126899943, 126908827.
  Pyruvate <=> Acetyl-CoA. Pyruvate + CoA + NAD+ <=> Acetyl-CoA + CO2 + NADH + H+ (R00209, EC 1.2.1.104). Catalysed by pyruvate dehydrogenase E1 component subunit alpha: 126895871, 126902543; pyruvate dehydrogenase E1 component subunit beta: Pdhb (126895677); dihydrolipoyl dehydrogenase: 126902411; pyruvate dehydrogenase E2 component (dihydrolipoyllysine-residue acetyltransferase): 126894626, 126902662.
  Succinate semialdehyde <=> Succinate. Succinate semialdehyde + NAD+ + H2O <=> Succinate + NADH + H+ (R00713, EC 1.2.1.24). Catalysed by succinate-semialdehyde dehydrogenase: Ssadh (126904507).
  Oxaloacetate <=> Phosphoenolpyruvate. GTP + Oxaloacetate <=> GDP + Phosphoenolpyruvate + CO2 (R00431, EC 4.1.1.32). Catalysed by phosphoenolpyruvate carboxykinase (GTP): 126906561.
  Oxaloacetate <=> Phosphoenolpyruvate. ITP + Oxaloacetate <=> IDP + Phosphoenolpyruvate + CO2 (R00726, EC 4.1.1.32). Catalysed by phosphoenolpyruvate carboxykinase (GTP): 126906561.
  L-Glutamate <=> L-Glutamine. 2 L-Glutamate + NAD+ <=> L-Glutamine + 2-Oxoglutarate + NADH + H+ (R00093, EC 1.4.1.14). Catalysed by glutamate synthase (NADH): 126906074.
  L-Glutamate <=> 2-Oxoglutarate. L-Glutamate + NAD+ + H2O <=> 2-Oxoglutarate + Ammonia + NADH + H+ (R00243, EC 1.4.1.3). Catalysed by glutamate dehydrogenase (NAD(P)+): Gdh.
  2-Oxoglutarate <=> Succinyl-CoA. 2-Oxoglutarate + CoA + NAD+ <=> Succinyl-CoA + CO2 + NADH + H+ (R08549, EC 1.2.1.105). Catalysed by 2-oxoglutarate dehydrogenase E1 component: Nc73EF (126905179); dihydrolipoyl dehydrogenase: 126902411; 2-oxoglutarate dehydrogenase E2 component (dihydrolipoamide succinyltransferase): 126904569.
  L-Glutamate <=> 4-Aminobutanoate. L-Glutamate <=> 4-Aminobutanoate + CO2 (R00261, EC 4.1.1.15). Catalysed by glutamate decarboxylase: Gad1 (126897550).
  4-Aminobutanoate <=> Succinate semialdehyde. 4-Aminobutanoate + 2-Oxoglutarate <=> Succinate semialdehyde + L-Glutamate (R01648, EC 2.6.1.19). Catalysed by 4-aminobutyrate aminotransferase / (S)-3-amino-2-methylpropionate transaminase: Gabat (126900928).
  L-Glutamate <=> L-Glutamyl-tRNA(Glu). tRNA(Glu) + L-Glutamate + ATP <=> L-Glutamyl-tRNA(Glu) + Diphosphate + AMP (R05578, EC 6.1.1.17). Catalysed by glutamyl-tRNA synthetase: GluRS-m (126908026); bifunctional glutamyl/prolyl-tRNA synthetase: GluProRS (126898701).
  5-Aminolevulinate <=> Porphobilinogen. 2 5-Aminolevulinate <=> Porphobilinogen + 2 H2O (R00036, EC 4.2.1.24). Catalysed by porphobilinogen synthase: 126907462.
  Porphobilinogen <=> Hydroxymethylbilane. 4 Porphobilinogen + H2O <=> Hydroxymethylbilane + 4 Ammonia (R00084, EC 2.5.1.61). Catalysed by hydroxymethylbilane synthase: l(3)02640 (126904853).
  Hydroxymethylbilane <=> Uroporphyrinogen III. Hydroxymethylbilane <=> Uroporphyrinogen III + H2O (R03165, EC 4.2.1.75). Catalysed by uroporphyrinogen-III synthase: Uros1 (126901050).
  Isocitrate <=> 2-Oxoglutarate. Isocitrate + NAD+ <=> 2-Oxoglutarate + CO2 + NADH + H+ (R00709, EC 1.1.1.41). Catalysed by isocitrate dehydrogenase (NAD+): Idh3b (126901340), Idh3a (126902622), 126908001, 126908505, 126909736.
  3-Phospho-D-glycerate <=> 3-Phosphonooxypyruvate. 3-Phospho-D-glycerate + NAD+ <=> 3-Phosphonooxypyruvate + NADH + H+ (R01513, EC 1.1.1.95). Catalysed by D-3-phosphoglycerate dehydrogenase / 2-oxoglutarate reductase: 126900958.
  D-Ribose 5-phosphate <=> 5-Phospho-alpha-D-ribose 1-diphosphate. ATP + D-Ribose 5-phosphate <=> AMP + 5-Phospho-alpha-D-ribose 1-diphosphate (R01049, EC 2.7.6.1). Catalysed by ribose-phosphate pyrophosphokinase: Prps (126904279).
  L-2-Aminoadipate 6-semialdehyde <=> L-2-Aminoadipate. L-2-Aminoadipate 6-semialdehyde + NAD+ + H2O <=> L-2-Aminoadipate + NADH + H+ (R03102, EC 1.2.1.31). Catalysed by aldehyde dehydrogenase family 7 member A1: Aldh7A1.
  L-2-Aminoadipate 6-semialdehyde <=> L-2-Aminoadipate. L-2-Aminoadipate 6-semialdehyde + NADP+ + H2O <=> L-2-Aminoadipate + NADPH + H+ (R03103, EC 1.2.1.31). Catalysed by aldehyde dehydrogenase family 7 member A1: Aldh7A1.
  L-Serine <=> 5,10-Methylenetetrahydromethanopterin. L-Serine + 5,6,7,8-Tetrahydromethanopterin <=> 5,10-Methylenetetrahydromethanopterin + Glycine + H2O (R09099, EC 2.1.2.1). Catalysed by glycine hydroxymethyltransferase: Shmt.
  2-Phospho-D-glycerate <=> 3-Phospho-D-glycerate (R01518, EC 5.4.2.11). Catalysed by 2,3-bisphosphoglycerate-dependent phosphoglycerate mutase: 126899363, 126899364, 126904768, 126907095, 126908477.
  alpha-D-Glucose 6-phosphate <=> beta-D-Fructose 6-phosphate (R02740, EC 5.3.1.9). Catalysed by glucose-6-phosphate isomerase: Pgi.
  S-(Hydroxymethyl)glutathione <=> S-Formylglutathione. S-(Hydroxymethyl)glutathione + NAD+ <=> S-Formylglutathione + NADH + H+ (R06983, EC 1.1.1.284). Catalysed by S-(hydroxymethyl)glutathione dehydrogenase / alcohol dehydrogenase: Fdh (126900354).
  Xanthine <=> Urate. Xanthine + NAD+ + H2O <=> Urate + NADH + H+ (R02103, EC 1.17.1.4). Catalysed by xanthine dehydrogenase/oxidase: ry (126903526).
  Ammonia <=> L-Glutamine. ATP + L-Glutamate + Ammonia <=> ADP + Orthophosphate + L-Glutamine (R00253, EC 6.3.1.2). Catalysed by glutamine synthetase: 126903988.
  3'-Phosphoadenylyl sulfate <=> Adenylyl sulfate. 3'-Phosphoadenylyl sulfate + H2O <=> Adenylyl sulfate + Orthophosphate (R00508, EC 3.1.3.7). Catalysed by 3'(2'), 5'-bisphosphate nucleotidase: 126899421; Golgi-resident PAP phosphatase: 126899576.
  Hydrogen sulfide <=> S-Sulfanylglutathione. Hydrogen sulfide + Glutathione + Quinone <=> S-Sulfanylglutathione + Hydroquinone (R11929, EC 1.8.5.8). Catalysed by eukaryotic sulfide quinone oxidoreductase: Sqor (126907630).
  S-Sulfanylglutathione <=> Sulfite. S-Sulfanylglutathione + Oxygen + H2O <=> Glutathione + Sulfite (R08678, EC 1.13.11.18). Catalysed by sulfur dioxygenase: 126904145.
  Methanethiol <=> Hydrogen sulfide. Methanethiol + Oxygen + H2O <=> Hydrogen sulfide + Formaldehyde + Hydrogen peroxide (R01851, EC 1.8.3.4). Catalysed by methanethiol oxidase: 126908346.
  D-Glucose 1-phosphate <=> UDP-glucose. UTP + D-Glucose 1-phosphate <=> Diphosphate + UDP-glucose (R00289, EC 2.7.7.9). Catalysed by UTP--glucose-1-phosphate uridylyltransferase: UGP (126907457).
  UDP-glucose <=> UDP-glucuronate. UDP-glucose + H2O + 2 NAD+ <=> UDP-glucuronate + 2 NADH + 2 H+ (R00286, EC 1.1.1.22). Catalysed by UDPglucose 6-dehydrogenase: sgl (126894908).
  O-Phospho-L-serine <=> L-Serine. O-Phospho-L-serine + H2O <=> L-Serine + Orthophosphate (R00582, EC 3.1.3.3). Catalysed by phosphoserine phosphatase: aay (126908590).
  Ethanol <=> Acetaldehyde. Ethanol + NADP+ <=> Acetaldehyde + NADPH + H+ (R00746, EC 1.1.1.2). Catalysed by alcohol dehydrogenase (NADP+): 126908140, 126908142, 126908633.
  Ethanol <=> Acetaldehyde. Ethanol + NAD+ <=> Acetaldehyde + NADH + H+ (R00754, EC 1.1.1.1). Catalysed by S-(hydroxymethyl)glutathione dehydrogenase / alcohol dehydrogenase: Fdh.
  D-Fructose 1-phosphate <=> Glycerone phosphate. D-Fructose 1-phosphate <=> Glycerone phosphate + D-Glyceraldehyde (R02568, EC 4.1.2.13). Catalysed by fructose-bisphosphate aldolase, class I: Ald1.
  alpha-D-Glucose <=> beta-D-Glucose (R01602, EC 5.1.3.3). Catalysed by aldose 1-epimerase: 126906726.
  D-Glucono-1,5-lactone <=> D-Gluconic acid. D-Glucono-1,5-lactone + H2O <=> D-Gluconic acid (R01519, EC 3.1.1.17). Catalysed by gluconolactonase: 126901874, 126907538.
  beta-D-Glucose <=> beta-D-Glucose 6-phosphate. ATP + beta-D-Glucose <=> ADP + beta-D-Glucose 6-phosphate (R01600, EC 2.7.1.1). Catalysed by hexokinase: 126898305, Hex-A (126906628).
  alpha-D-Glucose <=> alpha-D-Glucose 6-phosphate. ATP + alpha-D-Glucose <=> ADP + alpha-D-Glucose 6-phosphate (R01786, EC 2.7.1.1). Catalysed by hexokinase: 126898305, Hex-A.
  D-Glucose 1-phosphate <=> alpha-D-Glucose 6-phosphate (R00959, EC 5.4.2.2). Catalysed by phosphoglucomutase: Pgm1 (126905274); phosphoglucomutase / phosphopentomutase: Pgm2a (126896344).
  Butanoyl-CoA <=> Crotonoyl-CoA. Butanoyl-CoA + FAD <=> FADH2 + Crotonoyl-CoA (R01175, EC 1.3.8.1). Catalysed by butyryl-CoA dehydrogenase: Arc42 (126894646), 126896851, 126910572.
  Benzoyl phosphate <=> Benzoate. Benzoyl phosphate + H2O <=> Benzoate + Orthophosphate (R01421, EC 3.6.1.7). Catalysed by acylphosphatase: 126897049, 126899374, 126905502.
  Pyridoxamine <=> Pyridoxal. Pyridoxamine + H2O + Oxygen <=> Pyridoxal + Ammonia + Hydrogen peroxide (R01710, EC 1.4.3.5). Catalysed by pyridoxamine 5'-phosphate oxidase: 126898950.
  Pyridoxine <=> Pyridoxal. Pyridoxine + Oxygen <=> Pyridoxal + Hydrogen peroxide (R01711, EC 1.4.3.5). Catalysed by pyridoxamine 5'-phosphate oxidase: 126898950.
  L-Threonine <=> Glycine. L-Threonine <=> Glycine + Acetaldehyde (R00751, EC 4.1.2.48). Catalysed by threonine aldolase: 126893967.
  epsilon-Caprolactone <=> 6-Hydroxyhexanoic acid. epsilon-Caprolactone + H2O <=> 6-Hydroxyhexanoic acid (R03751, EC 3.1.1.17). Catalysed by gluconolactonase: 126901874, 126907538.
  6-Hydroxyhexanoic acid <=> Adipate semialdehyde. 6-Hydroxyhexanoic acid + NADP+ <=> Adipate semialdehyde + NADPH + H+ (R05231, EC 1.1.1.2). Catalysed by alcohol dehydrogenase (NADP+): 126908140, 126908142, 126908633.
  3-Hydroxy-3-(4-methylpent-3-en-1-yl)glutaryl-CoA <=> 7-Methyl-3-oxo-6-octenoyl-CoA. 3-Hydroxy-3-(4-methylpent-3-en-1-yl)glutaryl-CoA <=> 7-Methyl-3-oxo-6-octenoyl-CoA + Acetate (R08090, EC 4.1.3.4). Catalysed by hydroxymethylglutaryl-CoA lyase: 126905155.
  3-Hydroxy-5-methylhex-4-enoyl-CoA <=> 5-Methyl-3-oxo-4-hexenoyl-CoA. 3-Hydroxy-5-methylhex-4-enoyl-CoA + NAD+ <=> 5-Methyl-3-oxo-4-hexenoyl-CoA + NADH + H+ (R08094, EC 1.1.1.35). Catalysed by 3-hydroxyacyl-CoA dehydrogenase: 126894422.
  O-Phospho-L-serine <=> 3-Phosphonooxypyruvate. O-Phospho-L-serine + 2-Oxoglutarate <=> 3-Phosphonooxypyruvate + L-Glutamate (R04173, EC 2.6.1.52). Catalysed by phosphoserine aminotransferase: 126904419, 126908829.
  Chloroacetaldehyde <=> Chloroacetic acid. Chloroacetaldehyde + NAD+ + H2O <=> Chloroacetic acid + NADH + H+ (R05286, EC 1.2.1.3). Catalysed by aldehyde dehydrogenase (NAD+): 126901475, 126901476, 126901478, Aldh.
  trans-3-Chloro-2-propene-1-ol <=> trans-3-Chloroallyl aldehyde. trans-3-Chloro-2-propene-1-ol + NAD+ <=> trans-3-Chloroallyl aldehyde + NADH + H+ (R05233, EC 1.1.1.1). Catalysed by S-(hydroxymethyl)glutathione dehydrogenase / alcohol dehydrogenase: Fdh.
  trans-3-Chloroallyl aldehyde <=> trans-3-Chloroacrylic acid. trans-3-Chloroallyl aldehyde + H2O <=> trans-3-Chloroacrylic acid + 2 H+ (R05237, EC 1.2.1.3). Catalysed by aldehyde dehydrogenase (NAD+): 126901475, 126901476, 126901478, Aldh.
  cis-3-Chloro-2-propene-1-ol <=> cis-3-Chloroallyl aldehyde. cis-3-Chloro-2-propene-1-ol + NAD+ <=> cis-3-Chloroallyl aldehyde + NADH + H+ (R05234, EC 1.1.1.1). Catalysed by S-(hydroxymethyl)glutathione dehydrogenase / alcohol dehydrogenase: Fdh.
  cis-3-Chloroallyl aldehyde <=> cis-3-Chloroacrylic acid. cis-3-Chloroallyl aldehyde + H2O <=> cis-3-Chloroacrylic acid + 2 H+ (R05238, EC 1.2.1.3). Catalysed by aldehyde dehydrogenase (NAD+): 126901475, 126901476, 126901478, Aldh.
  Phenylacetaldehyde <=> Phenylacetic acid. Phenylacetaldehyde + NAD+ + H2O <=> Phenylacetic acid + NADH + H+ (R02536, EC 1.2.1.5). Catalysed by aldehyde dehydrogenase (NAD(P)+): Aldh-III.
  Phenylacetaldehyde <=> Phenylacetic acid. Phenylacetaldehyde + NADP+ + H2O <=> Phenylacetic acid + NADPH + H+ (R02537, EC 1.2.1.5). Catalysed by aldehyde dehydrogenase (NAD(P)+): Aldh-III.
  1-Hydroxymethylnaphthalene <=> 1-Naphthaldehyde. 1-Hydroxymethylnaphthalene + NAD+ <=> 1-Naphthaldehyde + NADH + H+ (R06917, EC 1.1.1.1). Catalysed by S-(hydroxymethyl)glutathione dehydrogenase / alcohol dehydrogenase: Fdh.
  (2-Naphthyl)methanol <=> 2-Naphthaldehyde. (2-Naphthyl)methanol + NAD+ <=> 2-Naphthaldehyde + NADH + H+ (R06927, EC 1.1.1.1). Catalysed by S-(hydroxymethyl)glutathione dehydrogenase / alcohol dehydrogenase: Fdh.

Modules complete in this genome:
  Pentose phosphate pathway (Pentose phosphate cycle) (M00004)
  Pentose phosphate pathway, oxidative phase, glucose-6P => ribulose-5P (M00006)
  Pentose phosphate pathway, non-oxidative phase, fructose-6P => ribose-5P (M00007)
